Tryptophan metabolism in Staphylococcus aureus subsp aureus CIG1750
Subsystem of AGORA2 Staphylococcus aureus subsp aureus CIG1750, a genome-scale metabolic model of Staphylococcus aureus subsp aureus CIG1750, version 2.01. It holds 9 reactions and 14 genes.

- 2 Acetyl-CoA <=> Acetoacetyl-CoA + CoA in the cytosol. Acetyl Coenzyme A C-Acetyltransferase (EC 2.3.1.9), encoded by (DH54_RS14905 or DH54_RS08920 or DH54_RS09940) or (DH54_RS14905 or DH54_RS09940).
- chorismate + L-glutamine => anthranilate + L-glutamate + H+ + Pyruvate in the cytosol. anthranilate synthase (EC 4.1.3.27), encoded by 931439.3.1826_1.peg or 931439.3.1827_2.peg.
- anthranilate + 5-Phospho-alpha-D-ribose 1-diphosphate => Diphosphate + N-(5-Phospho-D-ribosyl)anthranilate in the cytosol. anthranilate phosphoribosyltransferase (EC 2.4.2.18), encoded by 931439.3.1828_5.peg.
- N-(5-Phospho-D-ribosyl)anthranilate <=> 1-(2-Carboxyphenylamino)-1-deoxy-D-ribulose 5-phosphate in the cytosol. phosphoribosylanthranilate isomerase (EC 5.3.1.24), encoded by 931439.3.1830_6.peg.
- 1-(2-Carboxyphenylamino)-1-deoxy-D-ribulose 5-phosphate + H+ => C-(3-Indolyl)-glycerol 3-phosphate + CO2 + H2O in the cytosol. indole-3-glycerol-phosphate synthase (EC 4.1.1.48), encoded by 931439.3.1829_9.peg.
- C-(3-Indolyl)-glycerol 3-phosphate + L-serine => Glyceraldehyde 3-phosphate + H2O + L-tryptophan in the cytosol. tryptophan synthase (indoleglycerol phosphate) (EC 4.2.1.20), encoded by 931439.3.1831_11.peg or 931439.3.1832_10.peg.
- C-(3-Indolyl)-glycerol 3-phosphate <=> Glyceraldehyde 3-phosphate + Indole in the cytosol. (1S,2R)-1-C-(indol-3-yl)glycerol 3-phosphate (EC 4.2.1.20), encoded by DH54_RS13830 and DH54_RS13825.
- Indole + L-serine => H2O + L-tryptophan in the cytosol. tryptophan synthase (indole) (EC 4.2.1.122, 4.2.1.20), encoded by DH54_RS13830 and DH54_RS13825.
- chorismate + Ammonium => anthranilate + H2O + H+ + Pyruvate in the cytosol. anthranilate synthase 2 (EC 4.1.3.27), encoded by DH54_RS13805 and DH54_RS13800.

Genes: DH54_RS14905, DH54_RS08920, DH54_RS09940, 931439.3.1828_5.peg, 931439.3.1826_1.peg, 931439.3.1827_2.peg, DH54_RS13805, DH54_RS13800, 931439.3.1829_9.peg, 931439.3.1830_6.peg, 931439.3.1831_11.peg, 931439.3.1832_10.peg, DH54_RS13830, DH54_RS13825